galactitol degradation in Citrobacter portucalensis
Subsystem of Citrobacter_portucalensis_Metacyc (JunGeng/Microbiota-D3), a genome-scale metabolic model of Citrobacter portucalensis. It holds 3 reactions and 7 genes.

1. transport of D-galactitol, EC 2.7.1.200
   galactitol + Hpr-pi-phospho-L-histidines -> galactitol 1-phosphate + -His-  (system)
   Genes: WP_053069329.1

2. 6-phosphotagatose kinase;D-tagatose-6-phosphate kinase, EC 2.7.1.144
   ATP + D-tagatofuranose 6-phosphate -> ADP + H+ + D-tagatofuranose 1,6-bisphosphate  (system)
   Genes: pfkA or WP_079933929.1

3. tagatose-1,6-bisphosphate aldolase;D-tagatose-1,6-bisphosphate aldolase;D-tagatose-1,6-diphosphate aldolase, EC 4.1.2.40
   D-tagatofuranose 1,6-bisphosphate -> glycerone phosphate + D-glyceraldehyde 3-phosphate  (system)
   Genes: WP_016151042.1 or WP_020996349.1 or WP_032945395.1 or WP_079933909.1

Genes: WP_053069329.1, pfkA, WP_079933929.1, WP_016151042.1, WP_020996349.1, WP_032945395.1, WP_079933909.1